One subsystem of The Consensus Genome-Scale Metabolic Model of Yeast (hongzhonglu/digital_cell_course), a genome-scale metabolic model of Saccharomyces cerevisiae S288C: 6 reactions and 3 genes.

1. UTP-glucose-1-phosphate uridylyltransferase, EC 2.7.7.9
   D-glucose 1-phosphate + H+ + UTP <-> diphosphate + UDP-D-glucose  (cytoplasm)
   Genes: YHL012W or UGP1 [YKL035W]
   Evidence: PMID 7588797
   KEGG R00289; MetaNetX MNXR143121
   Note: MetaNetX ID curated (PR #220)

2. ATP:alpha-D-galactose 1-phosphotransferase
   ATP + alpha-D-Galactose -> ADP + alpha-D-galactose 1-phosphate + H+  (cytoplasm)
   Genes: GAL3 [YDR009W]
   KEGG R01092; MetaNetX MNXR99985
   Note: added after new annotation (PR #142)

3. ATP:D-tagatose 6-phosphotransferase, EC 2.7.1.101
   ATP + D-tagatose -> ADP + H+ + D-tagatofuranose 6-phosphate  (cytoplasm)
   KEGG R02927; MetaNetX MNXR107830
   Note: added after the Biolog update (PR #149); seed:rxn02094;D-tagatose_C Source

4. D-tagatose 6-phosphate 4-epimerase
   D-tagatofuranose 6-phosphate <-> D-fructose 6-phosphate  (cytoplasm)
   Note: added after the Biolog update (PR #149); D-tagatose_C Source

5. a-galactosidase (stachyose), EC 3.2.1.22
   H2O + stachyose -> D-galactose + raffinose  (cytoplasm)
   KEGG R03634; MetaNetX MNXR100010
   Note: metabolites observed in metabolomics data (PR #156)

6. stachyose synthase, EC 2.4.1.-
   sucrose + stachyose -> 2 raffinose  (cytoplasm)
   MetaNetX MNXR122225
   Note: metabolites observed in metabolomics data (PR #156)

Subsystem: Galactose metabolism